Triacylglycerol metabolism in an organism or community that the file does not name
Subsystem of AAA028P02Balanced (celawson87/reverseEcology), a genome-scale metabolic model of an organism or community that the file does not name. It holds 42 reactions and 1 gene.

1. Lysophospholipase L2 (2-acylglycerophosphoglycerol, n-C18:1) (rxn08851), EC 3.1.1.5
   H2O + 2-Acyl-sn-glycero-3-phosphoglycerol octadec-11-enoyl ⇌ H+ + octadecenoate + Glycerophosphoglycerol  (cytoplasm)
   Genes: AAA028P02_AnnotatedGenome.CDS.1575

2. Lysophospholipase L1 (2-acylglycerophosphoglycerol, n-C16:1) (periplasm) (rxn08814), EC 3.1.1.5
   H2O + 1-Acyl-sn-glycero-3-phosphoglycerol hexadec-9-enoyl ⇌ H+ + Glycerophosphoglycerol + hexadecenoate  (cytoplasm)
   Genes: AAA028P02_AnnotatedGenome.CDS.1575

3. Lysophospholipase L1 (2-acylglycerophosphoglycerol, n-C18:1) (periplasm) (rxn08816), EC 3.1.1.5
   H2O + 1-Acyl-sn-glycero-3-phosphoglycerol octadec-11-enoyl ⇌ H+ + octadecenoate + Glycerophosphoglycerol  (cytoplasm)
   Genes: AAA028P02_AnnotatedGenome.CDS.1575

4. Lysophospholipase L1 (2-acylglycerophosphoglycerol, n-C14:1) (periplasm) (rxn08812), EC 3.1.1.5
   H2O + 1-Acyl-sn-glycero-3-phosphoglycerol tetradec-7-enoyl ⇌ H+ + Glycerophosphoglycerol + tetradecenoate  (cytoplasm)
   Genes: AAA028P02_AnnotatedGenome.CDS.1575

5. Lysophospholipase L1 (2-acylglycerophosphoglycerol, n-C18:0) (periplasm) (rxn08815), EC 3.1.1.5
   H2O + 1-Acyl-sn-glycero-3-phosphoglycerol octadecanoyl ⇌ H+ + Glycerophosphoglycerol + ocdca  (cytoplasm)
   Genes: AAA028P02_AnnotatedGenome.CDS.1575

6. Lysophospholipase L2 (2-acylglycerophosphotidate, n-C18:0) (rxn08822), EC 3.1.1.5
   H2O + 2-octadecanoyl-sn-glycerol 3-phosphate ⇌ H+ + Glycerol-3-phosphate + ocdca  (cytoplasm)
   Genes: AAA028P02_AnnotatedGenome.CDS.1575

7. Lysophospholipase L1 (2-acylglycerophosphotidate, n-C16:1) (periplasm) (rxn08800), EC 3.1.1.5
   H2O + 1-hexadec-9-enoyl-sn-glycerol 3-phosphate ⇌ H+ + hexadecenoate + Glycerol-3-phosphate  (cytoplasm)
   Genes: AAA028P02_AnnotatedGenome.CDS.1575

8. Lysophospholipase L2 (2-acylglycerophosphotidate, n-C18:1) (rxn08823), EC 3.1.1.5
   H2O + 2-octadec-11-enoyl-sn-glycerol 3-phosphate ⇌ H+ + octadecenoate + Glycerol-3-phosphate  (cytoplasm)
   Genes: AAA028P02_AnnotatedGenome.CDS.1575

9. Lysophospholipase L2 (2-acylglycerophosphotidate, n-C12:0) (rxn08817), EC 3.1.1.5
   H2O + 2-dodecanoyl-sn-glycerol 3-phosphate ⇌ H+ + Glycerol-3-phosphate + ddca  (cytoplasm)
   Genes: AAA028P02_AnnotatedGenome.CDS.1575

10. Lysophospholipase L1 (2-acylglycerophosphotidate, n-C16:0) (periplasm) (rxn08799), EC 3.1.1.5
   H2O + 1-hexadecanoyl-sn-glycerol 3-phosphate ⇌ H+ + Glycerol-3-phosphate + Palmitate  (cytoplasm)
   Genes: AAA028P02_AnnotatedGenome.CDS.1575

11. Lysophospholipase L2 (2-acylglycerophosphotidate, n-C16:1) (rxn08821), EC 3.1.1.5
   H2O + 2-hexadec-9-enoyl-sn-glycerol 3-phosphate ⇌ H+ + hexadecenoate + Glycerol-3-phosphate  (cytoplasm)
   Genes: AAA028P02_AnnotatedGenome.CDS.1575

12. Lysophospholipase L1 (2-acylglycerophosphotidate, n-C18:1) (periplasm) (rxn08802), EC 3.1.1.5
   H2O + 1-octadec-11-enoyl-sn-glycerol 3-phosphate ⇌ H+ + octadecenoate + Glycerol-3-phosphate  (cytoplasm)
   Genes: AAA028P02_AnnotatedGenome.CDS.1575

13. Lysophospholipase L2 (2-acylglycerophosphotidate, n-C14:0) (rxn08818), EC 3.1.1.5
   H2O + 2-tetradecanoyl-sn-glycerol 3-phosphate ⇌ H+ + Glycerol-3-phosphate + Myristic acid  (cytoplasm)
   Genes: AAA028P02_AnnotatedGenome.CDS.1575

14. Lysophospholipase L1 (2-acylglycerophosphotidate, n-C12:0) (periplasm) (rxn08796), EC 3.1.1.5
   H2O + 1-dodecanoyl-sn-glycerol 3-phosphate ⇌ H+ + Glycerol-3-phosphate + ddca  (cytoplasm)
   Genes: AAA028P02_AnnotatedGenome.CDS.1575

15. Lysophospholipase L1 (2-acylglycerophosphotidate, n-C18:0) (periplasm) (rxn08801), EC 3.1.1.5
   H2O + 1-octadecanoyl-sn-glycerol 3-phosphate ⇌ H+ + Glycerol-3-phosphate + ocdca  (cytoplasm)
   Genes: AAA028P02_AnnotatedGenome.CDS.1575

16. Lysophospholipase L2 (2-acylglycerophosphotidate, n-C16:0) (rxn08820), EC 3.1.1.5
   H2O + 2-hexadecanoyl-sn-glycerol 3-phosphate ⇌ H+ + Glycerol-3-phosphate + Palmitate  (cytoplasm)
   Genes: AAA028P02_AnnotatedGenome.CDS.1575

17. Lysophospholipase L1 (2-acylglycerophosphotidate, n-C14:0) (periplasm) (rxn08797), EC 3.1.1.5
   H2O + 1-tetradecanoyl-sn-glycerol 3-phosphate ⇌ H+ + Glycerol-3-phosphate + Myristic acid  (cytoplasm)
   Genes: AAA028P02_AnnotatedGenome.CDS.1575

18. Lysophospholipase L1 (2-acylglycerophosphoglycerol, n-C14:0) (periplasm) (rxn08811), EC 3.1.1.5
   H2O + 1-Acyl-sn-glycero-3-phosphoglycerol tetradecanoyl ⇌ H+ + Glycerophosphoglycerol + Myristic acid  (cytoplasm)
   Genes: AAA028P02_AnnotatedGenome.CDS.1575

19. Lysophospholipase L2 (2-acylglycerophosphoglycerol, n-C18:0) (rxn08850), EC 3.1.1.5
   H2O + 2-Acyl-sn-glycero-3-phosphoglycerol octadecanoyl ⇌ H+ + Glycerophosphoglycerol + ocdca  (cytoplasm)
   Genes: AAA028P02_AnnotatedGenome.CDS.1575

20. Lysophospholipase L2 (2-acylglycerophosphoethanolamine, n-C18:0) (rxn08843), EC 3.1.1.5
   H2O + 2-Acyl-sn-glycero-3-phosphoethanolamine (n-C18:0) ⇌ H+ + Glycerophosphoethanolamine + ocdca  (cytoplasm)
   Genes: AAA028P02_AnnotatedGenome.CDS.1575

21. Lysophospholipase L1 (2-acylglycerophosphoethanolamine, n-C16:1) (periplasm) (rxn08807), EC 3.1.1.5
   H2O + 1-Acyl-sn-glycero-3-phosphoethanolamine hexadec-9-enoyl ⇌ H+ + hexadecenoate + Glycerophosphoethanolamine  (cytoplasm)
   Genes: AAA028P02_AnnotatedGenome.CDS.1575

22. Lysophospholipase L1 (2-acylglycerophosphoethanolamine, n-C18:1) (periplasm) (rxn08809), EC 3.1.1.5
   H2O + L-2-Lysophosphatidylethanolamine ⇌ H+ + octadecenoate + Glycerophosphoethanolamine  (cytoplasm)
   Genes: AAA028P02_AnnotatedGenome.CDS.1575

23. Lysophospholipase L2 (2-acylglycerophosphoethanolamine, n-C18:1) (rxn08844), EC 3.1.1.5
   H2O + 2-Acyl-sn-glycero-3-phosphoethanolamine octadec-11-enoyl ⇌ H+ + octadecenoate + Glycerophosphoethanolamine  (cytoplasm)
   Genes: AAA028P02_AnnotatedGenome.CDS.1575

24. Lysophospholipase L1 (2-acylglycerophosphoethanolamine, n-C12:0) (periplasm) (rxn08803), EC 3.1.1.5
   H2O + 1-Acyl-sn-glycero-3-phosphoethanolamine dodecanoyl ⇌ H+ + Glycerophosphoethanolamine + ddca  (cytoplasm)
   Genes: AAA028P02_AnnotatedGenome.CDS.1575

25. Lysophospholipase L1 (2-acylglycerophosphoethanolamine, n-C16:0) (periplasm) (rxn08806), EC 3.1.1.5
   H2O + 1-Acyl-sn-glycero-3-phosphoethanolamine hexadecanoyl ⇌ H+ + Glycerophosphoethanolamine + Palmitate  (cytoplasm)
   Genes: AAA028P02_AnnotatedGenome.CDS.1575

26. Lysophospholipase L2 (2-acylglycerophosphoethanolamine, n-C16:0) (rxn08841), EC 3.1.1.5
   H2O + 2-Acyl-sn-glycero-3-phosphoethanolamine (n-C16:0) ⇌ H+ + Glycerophosphoethanolamine + Palmitate  (cytoplasm)
   Genes: AAA028P02_AnnotatedGenome.CDS.1575

27. Lysophospholipase L2 (2-acylglycerophosphoglycerol, n-C16:0) (rxn08848), EC 3.1.1.5
   H2O + 2-Acyl-sn-glycero-3-phosphoglycerol hexadecanoyl ⇌ H+ + Glycerophosphoglycerol + Palmitate  (cytoplasm)
   Genes: AAA028P02_AnnotatedGenome.CDS.1575

28. Lysophospholipase L1 (2-acylglycerophosphoglycerol, n-C16:0) (periplasm) (rxn08813), EC 3.1.1.5
   H2O + 1-Acyl-sn-glycero-3-phosphoglycerol hexadecanoyl ⇌ H+ + Glycerophosphoglycerol + Palmitate  (cytoplasm)
   Genes: AAA028P02_AnnotatedGenome.CDS.1575

29. Lysophospholipase L1 (2-acylglycerophosphoglycerol, n-C12:0) (periplasm) (rxn08810), EC 3.1.1.5
   H2O + 1-Acyl-sn-glycero-3-phosphoglycerol dodecanoyl ⇌ H+ + Glycerophosphoglycerol + ddca  (cytoplasm)
   Genes: AAA028P02_AnnotatedGenome.CDS.1575

30. Lysophospholipase L2 (2-acylglycerophosphoethanolamine, n-C12:0) (rxn08838), EC 3.1.1.5
   H2O + 2-Acyl-sn-glycero-3-phosphoethanolamine dodecanoyl ⇌ H+ + Glycerophosphoethanolamine + ddca  (cytoplasm)
   Genes: AAA028P02_AnnotatedGenome.CDS.1575

31. Lysophospholipase L2 (2-acylglycerophosphoethanolamine, n-C16:1) (rxn08842), EC 3.1.1.5
   H2O + 2-Acyl-sn-glycero-3-phosphoethanolamine hexadec-9-enoyl ⇌ H+ + hexadecenoate + Glycerophosphoethanolamine  (cytoplasm)
   Genes: AAA028P02_AnnotatedGenome.CDS.1575

32. Lysophospholipase L1 (2-acylglycerophosphoethanolamine, n-C14:1) (periplasm) (rxn08805), EC 3.1.1.5
   H2O + 1-Acyl-sn-glycero-3-phosphoethanolamine tetradec-7-enoyl ⇌ H+ + Glycerophosphoethanolamine + tetradecenoate  (cytoplasm)
   Genes: AAA028P02_AnnotatedGenome.CDS.1575

33. Lysophospholipase L1 (2-acylglycerophosphoethanolamine, n-C14:0) (periplasm) (rxn08804), EC 3.1.1.5
   H2O + 1-Acyl-sn-glycero-3-phosphoethanolamine tetradecanoyl ⇌ H+ + Glycerophosphoethanolamine + Myristic acid  (cytoplasm)
   Genes: AAA028P02_AnnotatedGenome.CDS.1575

34. Lysophospholipase L2 (2-acylglycerophosphoethanolamine, n-C14:0) (rxn08839), EC 3.1.1.5
   H2O + 2-Acyl-sn-glycero-3-phosphoethanolamine tetradecanoyl ⇌ H+ + Glycerophosphoethanolamine + Myristic acid  (cytoplasm)
   Genes: AAA028P02_AnnotatedGenome.CDS.1575

35. Lysophospholipase L2 (2-acylglycerophosphoglycerol, n-C14:0) (rxn08846), EC 3.1.1.5
   H2O + 2-Acyl-sn-glycero-3-phosphoglycerol tetradecanoyl ⇌ H+ + Glycerophosphoglycerol + Myristic acid  (cytoplasm)
   Genes: AAA028P02_AnnotatedGenome.CDS.1575

36. Lysophospholipase L2 (2-acylglycerophosphoglycerol, n-C12:0) (rxn08845), EC 3.1.1.5
   H2O + 2-Acyl-sn-glycero-3-phosphoglycerol dodecanoyl ⇌ H+ + Glycerophosphoglycerol + ddca  (cytoplasm)
   Genes: AAA028P02_AnnotatedGenome.CDS.1575

37. Lysophospholipase L2 (2-acylglycerophosphoglycerol, n-C16:1) (rxn08849), EC 3.1.1.5
   H2O + 2-Acyl-sn-glycero-3-phosphoglycerol hexadec-9-enoyl ⇌ H+ + Glycerophosphoglycerol + hexadecenoate  (cytoplasm)
   Genes: AAA028P02_AnnotatedGenome.CDS.1575

38. Lysophospholipase L2 (2-acylglycerophosphoethanolamine, n-C14:1) (rxn08840), EC 3.1.1.5
   H2O + 2-Acyl-sn-glycero-3-phosphoethanolamine tetradec-7-enoyl → H+ + Glycerophosphoethanolamine + tetradecenoate  (cytoplasm)
   Genes: AAA028P02_AnnotatedGenome.CDS.1575

39. Lysophospholipase L2 (2-acylglycerophosphoglycerol, n-C14:1) (rxn08847), EC 3.1.1.5
   H2O + 2-Acyl-sn-glycero-3-phosphoglycerol tetradec-7-enoyl → H+ + Glycerophosphoglycerol + tetradecenoate  (cytoplasm)
   Genes: AAA028P02_AnnotatedGenome.CDS.1575

40. Lysophospholipase L1 (2-acylglycerophosphoethanolamine, n-C18:0) (periplasm) (rxn08808), EC 3.1.1.5
   H2O + 2-Acyl-sn-glycero-3-phosphoethanolamine (n-C18:0) → H+ + Glycerophosphoethanolamine + ocdca  (cytoplasm)
   Genes: AAA028P02_AnnotatedGenome.CDS.1575

41. Lysophospholipase L2 (2-acylglycerophosphotidate, n-C14:1) (rxn08819), EC 3.1.1.5
   H2O + 2-tetradec-7-enoyl-sn-glycerol 3-phosphate → H+ + Glycerol-3-phosphate + tetradecenoate  (cytoplasm)
   Genes: AAA028P02_AnnotatedGenome.CDS.1575

42. Lysophospholipase L1 (2-acylglycerophosphotidate, n-C14:1) (periplasm) (rxn08798), EC 3.1.1.5
   H2O + 1-tetradec-7-enoyl-sn-glycerol 3-phosphate → H+ + Glycerol-3-phosphate + tetradecenoate  (cytoplasm)
   Genes: AAA028P02_AnnotatedGenome.CDS.1575